One subsystem of SRR9220197.asm1 (Gibbons-Lab/2021_microbiome_course_data), a genome-scale metabolic model of an organism or community that the file does not name: 16 reactions and 20 genes.
The model file names no subsystems; reactions are grouped by the subsystem or pathway that their identifiers have in BiGG, VMH, KEGG or MetaCyc, so a group may be only a fragment of its pathway.

1. Aspartate kinase, EC 2.7.2.4
   L-Aspartate + ATP <=> 4-Phospho-L-aspartate + ADP  (cytosol)
   Genes: k141_60_80 or k141_62_312
   Rhea 23776, 23777; KEGG R00480; MetaNetX MNXR96085

2. Aspartate-semialdehyde dehydrogenase, EC 1.2.1.11
   L-Aspartate 4-semialdehyde + NADP+ + Phosphate <=> 4-Phospho-L-aspartate + H+ + NADPH  (cytosol)
   Genes: k141_62_310
   Rhea 24284, 24285; KEGG R02291; MetaNetX MNXR96039

3. L-allo-threonine dehydrogenase, EC 1.1.1.381
   L-Allo-threonine + NADP+ <=> L-2-Amino-3-oxobutanoate + H+ + NADPH  (cytosol)
   Rhea 30055, 30056; KEGG R10851; MetaNetX MNXR96121

4. Homoserine dehydrogenase (NADPH), EC 1.1.1.3
   L-Homoserine + NADP+ <=> L-Aspartate 4-semialdehyde + H+ + NADPH  (cytosol)
   Genes: k141_56_91 or k141_62_312
   Rhea 15761, 15762; KEGG R01775; MetaNetX MNXR100734

5. Dihydrodipicolinate synthase
   L-Aspartate 4-semialdehyde + Pyruvate => 2,3-Dihydrodipicolinate + 2 H2O + H+  (cytosol)
   Genes: k141_60_59
   Rhea 14845, 14846; MetaNetX MNXR125801

6. Dihydrodipicolinate reductase (NADPH), EC 1.3.1.26
   2,3-Dihydrodipicolinate + H+ + NADPH => NADP+ + 2,3,4,5-Tetrahydrodipicolinate  (cytosol)
   Genes: k141_60_62
   MetaNetX MNXR134418

7. Tetrahydrodipicolinate succinylase, EC 2.3.1.117
   H2O + Succinyl-CoA + 2,3,4,5-Tetrahydrodipicolinate => CoA + N-Succinyl-2-L-amino-6-oxoheptanedioate  (cytosol)
   Genes: k141_64_35
   Rhea 17325, 17326; KEGG R04365; MetaNetX MNXR104806

8. Succinyldiaminopimelate transaminase, EC 2.6.1.17
   2-Oxoglutarate + N-Succinyl-LL-2,6-diaminoheptanedioate <=> L-Glutamate + N-Succinyl-2-L-amino-6-oxoheptanedioate  (cytosol)
   Genes: k141_21_530 or k141_21_55 or k141_49_159 or k141_58_19 or k141_62_249
   Rhea 11960, 11961; KEGG R04475; MetaNetX MNXR104301

9. Homoserine kinase, EC 2.7.1.39
   ATP + L-Homoserine => ADP + H+ + O-Phospho-L-homoserine  (cytosol)
   Genes: k141_56_92
   Rhea 13985, 13986; KEGG R01771; MetaNetX MNXR100737

10. Threonine synthase, EC 4.2.3.1
   H2O + O-Phospho-L-homoserine => Phosphate + L-Threonine  (cytosol)
   Genes: k141_21_90
   Rhea 10840, 10841; KEGG R01466; MetaNetX MNXR104846

11. Threonine aldolase, EC 4.1.2.48, 4.1.2.5
   L-Threonine => Acetaldehyde + Glycine  (cytosol)
   Genes: k141_21_499 or k141_21_91
   Rhea 19625, 19626; KEGG R00751; MetaNetX MNXR104833

12. Phospho-L-threonine phosphatase (periplasmic), EC 3.1.3
   H2O + L-Threonine O-3-phosphate => Phosphate + L-Threonine  (periplasm)
   Genes: k141_60_9
   Rhea 30579, 30580; MetaNetX MNXR103332

13. Succinyl-diaminopimelate desuccinylase, EC 3.5.1.18
   H2O + N-Succinyl-LL-2,6-diaminoheptanedioate => LL-2,6-Diaminoheptanedioate + Succinate  (cytosol)
   Genes: k141_62_205
   Rhea 22608, 22609; KEGG R02734; MetaNetX MNXR104300

14. Diaminopimelate epimerase, EC 5.1.1.7
   LL-2,6-Diaminoheptanedioate <=> Meso-2,6-Diaminoheptanedioate  (cytosol)
   Genes: k141_49_206
   Rhea 15393, 15394; KEGG R02735; MetaNetX MNXR97143

15. Diaminopimelate decarboxylase, EC 4.1.1.20
   Meso-2,6-Diaminoheptanedioate + H+ => CO2 + L-Lysine  (cytosol)
   Genes: k141_56_90
   Rhea 15101, 15102; KEGG R00451; MetaNetX MNXR97141

16. L-allo-Threonine Aldolase
   L-Allo-threonine => Acetaldehyde + Glycine  (cytosol)
   Genes: k141_21_91

Subsystem: Threonine and Lysine Metabolism